Terpenoid backbone biosynthesis in an organism or community that the file does not name
Subsystem of Ochrobactrum_A_rhizosphaerae_MAG_02_testmultiplegenomes (TheMEMOLab/SalmonMicrobialGenomeAtlas_SMGA), a genome-scale metabolic model of an organism or community that the file does not name. It holds 10 reactions and 3 genes.
The model file names no subsystems; reactions are grouped by the subsystem or pathway that their identifiers have in BiGG, VMH, KEGG or MetaCyc, so a group may be only a fragment of its pathway.

1. 1 Deoxy D xylulose 5 phosphate isomeroreductase, EC 1.1.1.267
   H+ + NADPH + 1-deoxy-D-xylulose 5-phosphate -> NADP+ + 2-C-methyl-D-erythritol 4-phosphate  (cytosol)
   Genes: unknown gene

2. CTP 2 C Methyl D erythritol 4 phosphate cytidylyltransferase, EC 2.7.7.60
   CTP + 2-C-methyl-D-erythritol 4-phosphate -> Diphosphate + 4-(cytidine 5'-diphospho)-2-C-methyl-D-erythritol  (cytosol)
   Genes: Ochrobactrum_A_rhizosphaerae_MAG_02__testmultiplegenomes.RAST.CDS.1926

3. ATP 4 Cytidine 5 diphospho 2 C methyl D erythritol 2 phosphotransferase, EC 2.7.1.148
   ATP + 4-(cytidine 5'-diphospho)-2-C-methyl-D-erythritol -> H+ + ADP + 2-phospho-4-(cytidine 5'-diphospho)-2-C-methyl-D-erythritol  (cytosol)
   Genes: unknown gene

4. 2 Phospho 4 cytidine 5 diphospho 2 C methyl D erythritol CMP lyase cyclizing, EC 4.6.1.12
   2-phospho-4-(cytidine 5'-diphospho)-2-C-methyl-D-erythritol <-> CMP + 2-C-methyl-D-erythritol 2,4-cyclodiphosphate  (cytosol)
   Genes: Ochrobactrum_A_rhizosphaerae_MAG_02__testmultiplegenomes.RAST.CDS.1926

5. isopentenyl diphosphate NADP plus oxidoreductase, EC 1.17.1.2
   H+ + NADPH + 1-hydroxy-2-methyl-2-(E)-butenyl 4-diphosphate -> H2O + NADP+ + Isopentenyl diphosphate  (cytosol)
   Genes: Ochrobactrum_A_rhizosphaerae_MAG_02__testmultiplegenomes.RAST.CDS.1502

6. GPPSYN RXN, EC 2.5.1.1
   Dimethylallyl diphosphate + Isopentenyl diphosphate -> H+ + Diphosphate + Geranyl diphosphate  (cytosol)
   Genes: unknown gene

7. Geranyl diphosphate isopentenyl diphosphate geranyltrans transferase, EC 2.5.1.10
   Isopentenyl diphosphate + Geranyl diphosphate -> H+ + Diphosphate + Farnesyl diphosphate  (cytosol)
   Genes: Ochrobactrum_A_rhizosphaerae_MAG_02__testmultiplegenomes.RAST.CDS.784

8. 2E 6E farnesyl diphosphate isopentenyl diphosphate farnesyltranstransferase adding 4 isopentenyl units, EC 2.5.1.30
   4 Isopentenyl diphosphate + Farnesyl diphosphate -> 4 H+ + 4 Diphosphate + All-trans-Heptaprenyl diphosphate  (cytosol)
   Genes: unknown gene

9. 2E 6E farnesyl diphosphate isopentenyl diphosphate cistransferase adding 8 isopentenyl units, EC 2.5.1.31
   7 Isopentenyl diphosphate + Trans,trans,cis-Geranylgeranyl diphosphate -> 7 H+ + 7 Diphosphate + Undecaprenyl diphosphate  (cytosol)
   Genes: unknown gene

10. R08210, EC 1.17.1.2
   H+ + NADH + 1-hydroxy-2-methyl-2-(E)-butenyl 4-diphosphate -> H2O + NAD+ + Dimethylallyl diphosphate  (cytosol)
   Genes: Ochrobactrum_A_rhizosphaerae_MAG_02__testmultiplegenomes.RAST.CDS.1502

Genes: Ochrobactrum_A_rhizosphaerae_MAG_02__testmultiplegenomes.RAST.CDS.784, Ochrobactrum_A_rhizosphaerae_MAG_02__testmultiplegenomes.RAST.CDS.1926, Ochrobactrum_A_rhizosphaerae_MAG_02__testmultiplegenomes.RAST.CDS.1502